1298594.4 (emmamglass/ProbioticsAndWomensHealth), a genome-scale metabolic model of Veillonella denticariosi JCM 15641: subsystems with one or two reactions
The model file names no subsystems; reactions are grouped by the subsystem or pathway that their identifiers have in BiGG, VMH, KEGG or MetaCyc, so a group may be only a fragment of its pathway.
The model names genes by KEGG entries, such as ctc:CTC_01387. These are probably homologs, not this organism's own genes.

1. Acyl-Coa Oxidase, EC 1.3.3.6
   O2 + Hexanoyl-CoA → H2O2 + (2E)-Hexenoyl-CoA  (cytosol)
   Genes: ctc:CTC_01387
Subsystem: fatty acid beta-oxidation II (peroxisome)

1. UDP glucuronic epimerase, EC 5.1.3.6
   UDPglucuronate ⇌ UDPgalacturonate  (cytosol)
   Genes: deo:CAY53_10930 or vrm:44547418_00703
2. Udp-Glucuronate Decarboxylase, EC 4.1.1.35
   H+ + UDPglucuronate → UDP-xylose + CO2  (cytosol)
   Genes: vpr:Vpar_0033 or vrm:44547418_00697
Subsystem: Starch and sucrose metabolism

1. Acetate Kinase (Ec:2.7.2.1), EC 2.7.2.15
   Acetate + ATP ⇌ Acetylphosphate + ADP  (cytosol)
   Genes: vrm:44547418_01313 or luo:HHL09_07810 or achr:C2U31_11105
2. Acetyl-Coa:Phosphate Acetyltransferase, EC 2.3.1.8
   Phosphate + Acetyl-CoA ⇌ CoA + Acetylphosphate  (cytosol)
   Genes: vrm:44547418_01814 or rtg:NCTC13098_06494
Subsystem: Taurine and hypotaurine metabolism

1. Glu-Trna(Gln):L-Glutamine Amido-Ligase(Adp-Forming), EC 6.3.5.7
   Glu-tRNA(Gln) + H2O + ATP + L-Glutamine ⇌ Gln-tRNA(Gln) + ADP + Phosphate + L-Glutamate + H+  (cytosol)
   Genes: vrm:44547418_01007 or vrm:44547418_01009 or vrm:44547418_01008
2. Asp-tRNA(Asn):L-glutamine amido-ligase (ADP-forming), EC 6.3.5.6
   Asn-tRNA(Asn) + ADP + Phosphate + L-Glutamate + 2 H+ ⇌ Asp-tRNA(Asn) + H2O + ATP + L-Glutamine  (cytosol)
   Genes: vrm:44547418_01007 or vrm:44547418_01009 or vrm:44547418_01008
Subsystem: Aminoacyl-tRNA biosynthesis

1. D-Ribose Pyranase, EC 5.-.-.-, 5.4.99.-, 5.4.99.62
   Ribose ⇌ beta-D-Ribofuranose  (cytosol)
   Genes: vrm:44547418_00124
Subsystem: ribose phosphorylation

1. Sulfatide sulfohydrolase, EC 3.1.6.1, 3.1.6.8
   Sulfatide + H2O ⇌ Sulfate + Cerebroside + H+  (cytosol)
   Genes: vir:X953_15095
Subsystem: Sphingolipid metabolism

1. Estrone 3-sulfate sulfohydrolase, EC 3.1.6.1, 3.1.6.2
   Estrone 3-sulfate + H2O → Estrone + Sulfate + H+  (cytosol)
   Genes: vir:X953_15095
Subsystem: Steroid hormone biosynthesis

1. Propanal:Nad+ Oxidoreductase (Coa-Acylating), EC 1.2.1.-, 1.2.1.87
   Propanal + NAD + CoA ⇌ Propionyl-CoA + NADH + H+  (cytosol)
   Genes: vdn:NCTC11831_01740
2. 2-Hydroxy-5-Methyl-Cis,Cis-Muconate 2-Oxo-5-Methyl-Cis-Muconate Isomerase, EC 5.3.2.-
   2-Hydroxy-5-methyl-cis,cis-muconate ⇌ 2-Oxo-5-methyl-cis-muconate  (cytosol)
   Genes: vrm:44547418_01068
Subsystem: Xylene degradation

1. 1-deoxy-1-imino-D-erythrose 4-phosphate synthase, EC 2.2.1.1
   ribose-5-phosphate + Aminofructose 6-phosphate ⇌ Iminoerythrose 4-phosphate + Sedoheptulose7-phosphate  (cytosol)
   Genes: vrm:44547418_00816 or vrm:44547418_00815
Subsystem: Biosynthesis of ansamycins

1. O3-Acetyl-L-serine acetate-lyase (adding hydrogen sulfide), EC 2.5.1.47
   O-Acetyl-L-serine + Selenide ⇌ Selenocysteine + Acetate  (cytosol)
   Genes: vrm:44547418_01680
Subsystem: superpathway of seleno-compound metabolism

1. acetyl-CoA:demethylphosphinothricin N-acetyltransferase, EC 2.3.1.-, 2.3.1.183
   Demethylphosphinothricin + Acetyl-CoA ⇌ N-Adpt + CoA + H+  (cytosol)
   Genes: sma:SAVERM_3695
Subsystem: Phosphonate and phosphinate metabolism

1. FMNH2:NAD+ oxidoreductase, EC 1.5.1.-, 1.5.1.29, 1.5.1.39
   NAD + FMNH2 ⇌ NADH + FMN + H+  (cytosol)
   Genes: ncl:C5F47_05515 or nbr:O3I_010610
2. FMN reductase, EC 1.5.1.-, 1.5.1.29, 1.5.1.38
   NADPH + FMN + H+ ⇌ NADP + FMNH2  (cytosol)
   Genes: ncl:C5F47_05515 or nbr:O3I_010610
Subsystem: Butirosin and neomycin biosynthesis

1. Pyruvate Dehydrogenase, EC 1.2.1.-, 1.2.1.M10, 1.2.4.1
   NAD + CoA + Pyruvate ⇌ NADH + CO2 + Acetyl-CoA  (cytosol)
   Genes: tpe:Tpen_1824
Subsystem: pyruvate fermentation to acetate and lactate I

1. 2-Oxoglutarate dehydrogenase complex, EC 1.2.1.M9, 1.2.4.2, 1.8.1.4
   NAD + CoA + 2-Oxoglutarate ⇌ NADH + CO2 + Succinyl-CoA  (cytosol)
   Genes: tpe:Tpen_1824
Subsystem: superpathway of cytosolic glycolysis (plants), pyruvate dehydrogenase and TCA cycle

1. 4-isopropenyl-7-methyloxepan-2-one lactonohydrolase, EC 3.1.1.83
   (4S,7R)-4-Isopropenyl-7-methyl-2-oxo-oxepanone + H2O → (3S)-6-Hydroxy-3-isopropenyl-heptanoate + H+  (cytosol)
   Genes: lmoi:VV02_16325 or lmoi:VV02_08280 or kphy:AOZ06_24390
2. Aldehyde:NAD+ oxidoreductase, EC 1.2.1.3
   Perillaldehyde + H2O + NAD ⇌ Perillic acid + NADH + 2 H+  (cytosol)
   Genes: vrm:44547418_01474
Subsystem: Limonene and pinene degradation

1. epsilon-Caprolactone lactonohydrolase, EC 3.1.1.-, 3.1.1.17
   2-Oxepanone + H2O → 6-Hydroxyhexanoate + H+  (cytosol)
   Genes: lmoi:VV02_16325 or lmoi:VV02_08280 or kphy:AOZ06_24390
Subsystem: Caprolactam degradation

1. Udp-N-Acetyl-D-Glucosamine:Undecaprenyl-Phosphate N-Acetyl-D-Glucosamine Phosphotransferase, EC 2.7.8.33
   Undecaprenylphosphate + UDP-N-acetylglucosamine ⇌ Undecaprenyl diphospho N-acetyl-glucosamine + UMP  (cytosol)
   Genes: vrm:44547418_01643
Subsystem: enterobacterial common antigen biosynthesis

1. R07385, EC 3.1.4.4
   Plasmenylethanolamine + H2O ⇌ Aminoethanol + 2-Acyl-1-(1-alkenyl)-sn-glycero-3-phosphate + H+  (cytosol)
   Genes: fsi:Flexsi_0525
Subsystem: Ether lipid metabolism

1. ATP:molybdopterin adenylyltransferase, EC 2.7.7.75
   Molybdopterin + ATP ⇌ 5'-O-{[({[(5aR,8R,9aR)-2-amino-4-oxo-6-sulfanyl-7-sulfido-3,5,5a,8,9a,10-hexahydro-4H-pyrano[3,2-g]pteridin-8-yl]methoxy}phosphinato)oxy]phosphinato}adenosine + PPi  (cytosol)
   Genes: toc:Toce_0276 or vrm:44547418_00495
2. Adenylyl-Molybdopterin:Molybdate Molybdate Transferase (Amp-Forming), EC 2.10.1.1
   Molybdate + 5'-O-{[({[(5aR,8R,9aR)-2-amino-4-oxo-6-sulfanyl-7-sulfido-3,5,5a,8,9a,10-hexahydro-4H-pyrano[3,2-g]pteridin-8-yl]methoxy}phosphinato)oxy]phosphinato}adenosine + H+ ⇌ Mo-molybdopterin + H2O + AMP  (cytosol)
   Genes: iva:Isova_2221 or vrm:44547418_01379 or aai:AARI_04680
Subsystem: molybdenum cofactor biosynthesis

1. Trichloroethanol:NAD+ oxidoreductase, EC 1.1.1.1
   Chloral hydrate + NADH + H+ ⇌ Trichloroethanol + H2O + NAD  (cytosol)
   Genes: toc:Toce_0214
Subsystem: Metabolism of xenobiotics by cytochrome P450

1. Alcohol:Nad+ Oxidoreductase, EC 1.1.1.1
   (2-Naphthyl)methanol + NAD ⇌ 2-Naphthaldehyde + NADH + H+  (cytosol)
   Genes: toc:Toce_0214
2. 1-Hydroxymethylnaphthalene:Nad+ Oxidoreductase, EC 1.1.1.1
   1-Naphthalenemethanol + NAD ⇌ 1-Naphthaldehyde + NADH + H+  (cytosol)
   Genes: toc:Toce_0214
Subsystem: Naphthalene degradation

1. 3,4-Dihydroxyphenylglycolaldehyde Reductase, EC 1.1.1.1
   3,4-Dihydroxymandelaldehyde + NADH + H+ ⇌ 3,4-Dihydroxyphenylethyleneglycol + NAD  (cytosol)
   Genes: toc:Toce_0214
2. 3,4-Dihydroxy-L-Phenylalanine:Oxygen 4,5-Oxidoreductase (Recyclizing), EC 1.13.11.-, 1.13.11.29
   L-Dopa + O2 → 4-(L-Alanin-3-yl)-2-hydroxy-cis,cis-muconate 6-semialdehyde + H+  (cytosol)
   Genes: vrm:44547418_01806
Subsystem: Tyrosine metabolism

1. Retinol Dehydrogenase, EC 1.1.1.1, 1.1.1.105
   Retinol + NAD ⇌ Retinal + NADH + H+  (cytosol)
   Genes: toc:Toce_0214
Subsystem: Retinol metabolism

1. Carbonic acid hydro-lyase, EC 4.2.1.1
   H+ + H2CO3 ⇌ H2O + CO2  (cytosol)
   Genes: mep:MPQ_0512 or alg:AQULUS_11450 or mne:D174_11765 or vpr:Vpar_1311
Subsystem: cyanate degradation

1. rxn07573, EC 1.1.1.-
   3-Oxostearoyl-CoA + NADPH + H+ ⇌ 3-Hydroxystearoyl-CoA + NADP  (cytosol)
   Genes: ttn:TTX_0792 or vrm:44547418_00720
Subsystem: Biosynthesis of unsaturated fatty acids

1. Atp:3'-Dephospho-Coa 5-Triphosphoribosyltransferase, EC 2.4.2.52, 2.7.8.25
   ATP + Dephospho-CoA ⇌ 2'-(5''-triphosphoribosyl)-3'-dephospho-CoA + Adenine  (cytosol)
   Genes: auh:AWM75_07060
Subsystem: citrate lyase activation

1. Phosphoenolpyruvate:glycerone phosphotransferase, EC 2.7.1.121
   Glycerone + Phosphoenolpyruvate → Pyruvate + Glycerone-phosphate  (cytosol)
   Genes: alf:CFBP5473_16445
Subsystem: glycerol degradation V

1. Cmp-3-Deoxy-D-Manno-Oct-2-Ulosonate:(Kdo)2-Lipid Iva 3-Deoxy-D-Manno-Oct-2-Ulosonate Transferase [(2->8) Glycosidic Bond-Forming], EC 2.4.99.14
   CMP-KDO + kdo2-lipid iva ⇌ Kdo3-lipid IVA + CMP + H+  (cytosol)
   Genes: vrm:44547418_00561 or hhl:Halha_2401 or hor:Hore_18890
Subsystem: Kdo transfer to lipid IVA III (Chlamydia)

1. Acrylamidase, EC 3.5.1.4
   Acrylamide + H2O → Acrylate + NH3  (cytosol)
   Genes: paee:R70331_07235 or lagg:B0E33_10030
Subsystem: Styrene degradation

1. Acetyl-Coa C-Acyltransferase, Putative / 3-Ketoacyl-Coa Thiolase, Putative, EC 2.3.1.16, 2.3.1.9
   Acetyl-CoA + Butyryl-CoA ⇌ 3-Oxohexanoyl-CoA + CoA  (cytosol)
   Genes: vrm:44547418_00672
Subsystem: Fatty acid elongation

1. S-Methyl-5'-Thioadenosine Amidohydrolase, EC 3.5.4.31
   H2O + H+ + 5-Methylthioadenosine ⇌ 5'-Deoxy-5'-methylthioinosine + NH3  (cytosol)
   Genes: vrm:44547418_00962 or barc:AOA65_0827
Subsystem: S-methyl-5'-thioadenosine degradation III

1. 5-fluoromuconolactone lactonohydrolase, EC 3.1.1.45
   5-Fluoromuconolactone + H2O ⇌ F- + 2 H+ + Maleylacetate  (cytosol)
   Genes: llu:AKJ09_01258
2. 4-fluoromuconolactone lactonohydrolase, EC 3.1.1.45
   4-Fluoromuconolactone + H2O ⇌ 2 H+ + F- + Maleylacetate  (cytosol)
   Genes: llu:AKJ09_01258
Subsystem: Fluorobenzoate degradation

1. Dienelactone Hydrolase, EC 3.1.1.45
   2-Chloro-5-methyl-cis-dienelactone + H2O ⇌ 2-Chloro-5-methylmaleylacetate + H+  (cytosol)
   Genes: llu:AKJ09_01258
2. Dienelactone Hydrolase, EC 3.1.1.45
   3-Chloro-2-methylmaleylacetate + H+ → 3-Chloro-2-methyldienelactone + H2O  (cytosol)
   Genes: llu:AKJ09_01258
Subsystem: Toluene degradation

1. D-Arginine:2-oxoglutarate aminotransferase, EC 2.6.1.21
   D-Arginine + 2-Oxo acid ⇌ 2-Oxo-5-guanidinopentanoate + D-Amino acid  (cytosol)
   Genes: vrm:44547418_00438
2. D-Ornithine:2-oxoglutarate aminotransferase, EC 2.6.1.21
   D-Ornithine + 2-Oxo acid ⇌ 2-Oxo-5-aminovalerate + D-Amino acid  (cytosol)
   Genes: vrm:44547418_00438
Subsystem: D-Arginine and D-ornithine metabolism

1. D-Lysine:2-oxocarboxylate aminotransferase, EC 2.6.1.21
   D-Lysine + 2-Oxo acid ⇌ 2-Oxo-6-aminocaproate + D-Amino acid  (cytosol)
   Genes: vrm:44547418_00438
Subsystem: Lysine degradation

1. D-Arabinose-5-Phosphate Aldose-Ketose-Isomerase, EC 5.3.1.13
   D-Ribulose5-phosphate ⇌ D-Arabinose5-phosphate  (cytosol)
   Genes: vrm:44547418_00565
Subsystem: superpathway of (Kdo)2-lipid A biosynthesis

1. S-Adenosyl-L-Methionine:Caffeoyl-Coa 3-O-Methyltransferase, EC 2.1.1.104
   5-Hydroxyferuloyl-CoA + S-Adenosyl-L-methionine ⇌ Sinapoyl-CoA + S-Adenosyl-homocysteine + H+  (cytosol)
   Genes: bce:BC4378
Subsystem: Phenylpropanoid biosynthesis

1. L-Aspartate-4-Semialdehyde Hydro-Lyase (Adding Pyruvate And Cyclizing), EC 4.2.1.52
   Pyruvate + L-Aspartate4-semialdehyde → Dihydrodipicolinate + 2 H2O + H+  (cytosol)
Subsystem: L-lysine biosynthesis I

1. Acyl-Coa:Sn-Glycerol-3-Phosphate 1-O-Acyltransferase, EC 2.3.1.15
   Glycerol-3-phosphate + strcoa ⇌ CoA + 1-octadecanoyl-sn-glycerol 3-phosphate  (cytosol)
Subsystem: superpathway of phospholipid biosynthesis I (bacteria)

1. RXN-11126
   2 N5-formyl-N5-hydroxy-L-ornithine + L-2,4-Diaminobutyrate + L-Glutamate + L-Lysine + L-Arginine + 2 L-Serine + L-Tyrosine + 2 L-Threonine ⇌ ferribactin + 12 H2O  (cytosol)
2. rxn42091_c
   11 ATP + L-Glutamate + L-Lysine + L-Arginine + 2 L-Serine + L-Tyrosine + 2 L-Threonine + L-2,4-Diaminobutyrate + 2 N5-formyl-N5-hydroxy-L-ornithine ⇌ H2O + 11 PPi + 11 AMP + 22 H+ + ferribactin  (cytosol)
Subsystem: pyoverdine I biosynthesis

1. rxn41427_c, EC 2.8.1.m
   2 Reduced-ferredoxins + 3 H+ + H2S + L-Aspartate4-semialdehyde ⇌ 2 Oxidized-ferredoxins + H2O + Homocysteine  (cytosol)
Subsystem: L-methionine biosynthesis IV (archaea)

1. RXN-8926
   Isobutyryl-CoA + 3 H2O + H+ + 2 Malonyl-acyl-carrierprotein- ⇌ (E)-8-methyl-6-nonenoate + 4 O2 + CoA + 2 ACP  (cytosol)
2. rxn41088_c
   9 NADPH + 8 H+ + Isobutyryl-CoA + 2 Malonyl-acyl-carrierprotein- ⇌ 5 H2O + 9 NADP + CoA + 2 ACP + (E)-8-methyl-6-nonenoate  (cytosol)
Subsystem: capsaicin biosynthesis

1. RXN-9458.ce
   2 Fe2+ [extracellular] ⇌ 2 Fe2+ [cytosol]
Subsystem: iron reduction and absorption